Arnold2014_WT_Cntl_Loopless_Rmax (HAHerrmann/FluxSamplingCol0Fum2): nitrate assimilation
Organism: Arabidopsis thaliana
3 reactions and 4 genes.

1. NO3 reductase, EC 1.7.1.1
   Nitrate + NADH -> NAD+ + H2O, water + Nitrite  (cytosol)
   Genes: 2*(NIA1 or NIA2) Closed in the default model.

2. NO3 reductase, EC 1.7.1.3
   NADPH + Nitrate <-> H2O, water + Nitrite + NADP+  (cytosol)
   Genes: 2*(NIA1 or NIA2)

3. Fd-NO2 reductase, EC 1.7.7.1
   8 H+, proton + 6 Reduced ferredoxin + Nitrite -> Ammonia + 2 H2O, water + 6 Oxidized ferredoxin  (chloroplast)
   Genes: NIR1